glucosinolate biosynthesis from pentahomomethionine in Lachnobacterium bovis NK4B19
Subsystem of Lachnobacterium_bovis_NK4B19_[LacbovNK4B19_FD]-draft (thh32/MiMiC2), a genome-scale metabolic model of Lachnobacterium bovis NK4B19. It holds 7 reactions and 3 genes.

reaction | equation | compartment | EC | gene rule | PMID
L-Cysteine hydrogen-sulfide-lyase (deaminating; pyruvate-forming) | H2O + L-Cysteine → H+ + Pyruvate + NH3 + H2S | cytosol | 4.4.1.1, 4.2.1.15 | scaffold00012_44131_43052 or scaffold00012_42950_41805 or scaffold00040_4271_5530 | -
L-Cystine L-Cysteine-lyase (deaminating) | H2O + L-Cystine ⇌ Pyruvate + NH3 + Thiocysteine | cytosol | 4.4.1.1, 4.2.1.15 | scaffold00012_44131_43052 or scaffold00012_42950_41805 or scaffold00040_4271_5530 | -
Cystathionine L-homocysteine-lyase (deaminating) | H2O + Cystathionine → Pyruvate + NH3 + Homocysteine | cytosol | 4.4.1.13, 4.4.1.6, 4.4.1.8 | scaffold00012_42950_41805 | -
Selenocystathionine L-homocysteine-lyase (deaminating) | H2O + Selenocystathionine → Pyruvate + NH3 + Selenohomocysteine | cytosol | 4.4.1.13, 4.4.1.6, 4.4.1.8 | scaffold00012_42950_41805 | -
S-Alkyl-L-cysteine alkylthiol-lyase (deaminating) | H2O + H+ + S-Alkyl-L-cysteine → Pyruvate + NH3 + Alkyl thiol | cytosol | 4.4.1.13, 4.4.1.6, 4.4.1.8 | scaffold00012_42950_41805 | -
RS-CH2-CH(NH3+)COO- thiol-lyase (deaminating) | H2O + H+ + S-Aryl-L-cysteine → Pyruvate + NH3 + RSH | cytosol | 4.4.1.13, 4.4.1.6, 4.4.1.8 | scaffold00012_42950_41805 | -
L-cystathionine L-homocysteine-lyase (deaminating; pyruvate-forming) | H2O + (2R)-2-azaniumyl-4-{[(2R)-2-azaniumyl-2-carboxylatoethyl]sulfanyl}butanoate → Pyruvate + NH3 + Homocysteine | cytosol | 4.4.1.13, 4.4.1.6, 4.4.1.8 | scaffold00012_42950_41805 | -